AGORA2 Acinetobacter baumannii NIPH 80: Glutathione metabolism
Organism: Acinetobacter baumannii NIPH 80
7 reactions and 12 genes.

- L-3-Cyanoalanine + L-glutamate + H+ ⇌ gamma-Glutamyl-beta-cyanoalanine + H2O in the cytosol. (5-Glutamyl)-peptide:amino-acid 5-glutamyltransferase (EC 2.3.2.2), encoded by F913_RS23865 or F913_RS20385. MetaNetX MNXR74185.
- L-3-Cyanoalanine + L-glutamate + 2 H+ → gamma-Glutamyl-3-aminopropiononitrile + CO2 + H2O in the cytosol. (5-Glutamyl)-peptide:amino-acid 5-glutamyltransferase (EC 2.3.2.2), encoded by F913_RS20385 or F913_RS23865. MetaNetX MNXR79647.
- L-cysteinylglycine + H2O → L-cysteine + Glycine in the cytosol. Alanyl Aminopeptidase (Cys-Gly) (EC 3.4.11.1, 3.4.11.2, 3.4.11.23, 3.4.13.-, 3.4.13.18), encoded by (F913_RS12620 or F913_RS14995) or F913_RS23435 or (F913_RS12455 or F913_RS13960) or F913_RS13000. Rhea 28786; KEGG R00899; MetaNetX MNXR95828.
- ATP + L-cysteine + L-glutamate → ADP + gamma-L-Glutamyl-L-cysteine + H+ + phosphate in the cytosol. Gamma-Glutamylcysteine Synthetase (EC 6.3.2.2), encoded by F913_RS05295. Rhea 13288; KEGG R00894; MetaNetX MNXR100074.
- ATP + gamma-L-Glutamyl-L-cysteine + Glycine → ADP + Reduced glutathione + H+ + phosphate in the cytosol. Glutathione Synthetase (EC 6.3.2.3), encoded by F913_RS05440. Rhea 13560; KEGG R00497; MetaNetX MNXR100450.
- 2 Reduced glutathione + Hydrogen peroxide → Oxidized glutathione + 2 H2O in the cytosol. Glutathione Peroxidase (EC 1.11.1.9), encoded by F913_RS07880 or F913_RS17295. MetaNetX MNXR2828.
- L-cysteinylglycine + L-glutamate → Reduced glutathione + H2O in the cytosol. Gamma-glutamyltransferase (EC 2.3.2.2), encoded by F913_RS23865 or F913_RS20385. MetaNetX MNXR31648.

Genes: F913_RS23865, F913_RS20385, F913_RS12620, F913_RS14995, F913_RS23435, F913_RS12455, F913_RS13960, F913_RS13000, F913_RS05295, F913_RS07880, F913_RS17295, F913_RS05440